Cardiolipin Biosynthesis CL(i-15:0/i-15:0/19:0/i-20:0) (PW599687)

Organism: Bos taurus
Category: Metabolic
Propagated by homology from PW451040

Description:
Cardiolipin (CL) is an important component of the inner mitochondrial membrane where it constitutes about 20% of the total lipid composition. It is essential for the optimal function of numerous enzymes that are involved in mitochondrial energy metabolism (Wikipedia). Cardiolipin biosynthesis occurs mainly in the mitochondria, but there also exists an alternative synthesis route for CDP-diacylglycerol that takes place in the endoplasmic reticulum. This second route may supplement this pathway. All membrane-localized enzymes are coloured dark green in the image. First, dihydroxyacetone phosphate (or glycerone phosphate) from glycolysis is used by the cytosolic enzyme glycerol-3-phosphate dehydrogenase [NAD(+)] to synthesize sn-glycerol 3-phosphate. Second, the mitochondrial outer membrane enzyme glycerol-3-phosphate acyltransferase esterifies an acyl-group to the sn-1 position of sn-glycerol 3-phosphate to form 1-acyl-sn-glycerol 3-phosphate (lysophosphatidic acid or LPA). Third, the enzyme 1-acyl-sn-glycerol-3-phosphate acyltransferase converts LPA into phosphatidic acid (PA or 1,2-diacyl-sn-glycerol 3-phosphate) by esterifying an acyl-group to the sn-2 position of the glycerol backbone. PA is then transferred to the inner mitochondrial membrane to continue cardiolipin synthesis. Fourth, magnesium-dependent phosphatidate cytidylyltransferase catalyzes the conversion of PA into CDP-diacylglycerol. Fifth, CDP-diacylglycerol--glycerol-3-phosphate 3-phosphatidyltransferase synthesizes phosphatidylglycerophosphate (PGP). Sixth, phosphatidylglycerophosphatase and protein-tyrosine phosphatase dephosphorylates PGP to form phosphatidylglycerol (PG). Last, cardiolipin synthase catalyzes the synthesis of cardiolipin by transferring a phosphatidyl group from a second CDP-diacylglycerol to PG. It requires a divalent metal cation cofactor.

Reactions among these elements:
1. Dihydroxyacetone phosphate + NADH => Glycerol 3-phosphate + NAD; enzyme: Glycerol-3-phosphate dehydrogenase [NAD(+)], cytoplasmic (GPD1)
2. Isopentadecanoyl-CoA + Glycerol 3-phosphate => Coenzyme A + LysoPA(i-15:0/0:0); enzyme: Glycerol-3-phosphate acyltransferase

Proteins:
Glycerol-3-phosphate dehydrogenase [NAD(+)], cytoplasmic (GPD1, Q5EA88); Glycerol-3-phosphate dehydrogenase [NAD(+)], cytoplasmic (GPD1, Q2HJE6); Phosphatidate cytidylyltransferase 2 (CDS2, A0JNC1); CDP-diacylglycerol--glycerol-3-phosphate 3-phosphatidyltransferase, mitochondrial (PGS1, Q2KJ28); Glycerol-3-phosphate acyltransferase; 1-Acyl-sn-glycerol-3-phosphate acyltransferase epsilon; Phosphatidylglycerophosphatase and protein-tyrosine phosphatase 1; Cardiolipin synthase

Genes in the diagram:
GPAM, AGPAT4, PTPMT1, CRLS1

Metabolites:
CDP-DG(i-15:0/i-15:0); Coenzyme A; Cytidine monophosphate; Cytidine triphosphate; Dihydroxyacetone phosphate; Glycerol 3-phosphate; Hydrogen Ion; Isopentadecanoyl-CoA; LysoPA(i-15:0/0:0); NAD; NADH; PA(i-15:0/i-15:0); PG(16:0/16:0); Phosphate; Pyrophosphate; Water